Exchange and demand reactions in [Clostridiaceae] bacterium CIM:MAG 987 / [Clostridium] sp. CAG:533 (metagenomic species pangenome msp_1160)
Subsystem of Gut microbiome atlas model msp_1160, a genome-scale metabolic model of [Clostridiaceae] bacterium CIM:MAG 987 / [Clostridium] sp. CAG:533 (metagenomic species pangenome msp_1160). It holds 117 reactions.

Boundary reactions, boundary, both ways: Cl-; Cu2+; Mg; Ca2+; H2O; Fe2+; fe3; L-Alanine; L-Arginine; L-Asparagine; L-Aspartate; L-Cysteine; L-Glutamate; L-Glutamine; L-Histidine; L-Isoleucine; L-Leucine; L-Lysine; L-Methionine; L-Phenylalanine; L-Threonine; L-Tryptophan; L-Tyrosine; L-Valine; Glycine; L-Proline; Mn2+; Co2+; Folate; H+; Zn2+; L-Serine.
Boundary reactions, boundary, closed by default: Sulfate; NH3; Nitrite; O2; H2S; BIOT; Cytidine; Cytosine; D-Alanine; Deoxyguanosine; Deoxyinosine; Deoxyuridine; D-Serine; Glycerol; GSH; Guanine; Homocysteine; L-Inositol; Ornithine; PPi; XAN; 5'-Deoxyadenosine; Carnosine; Cys-Gly; Glycolaldehyde; Methanol; N-Acetyl-D-glucosamine; Putrescine; Sorbitol; Spermidine; Thiamin; Adenine; Nicotinamide; D-Glutamate; Siroheme; Menaquinone 7; 2-Demethylmenaquinone 8; Menaquinone 8; Ubiquinone-8; Nicotinamide ribonucleotide; 1,2-Diacyl-sn-glycerol dioctadecanoyl; Amylose; Melitose; H2O2; Sulfite.
Boundary reactions, boundary, leaves the system: Biomass; Butyrate; D-Lactate; Formate; Propionate; CO2; Acetate; Succinate; (S,S)-2,3-Butanediol; Acetaldehyde; Choline; Acetoacetate; Fumarate; indol; Isovaleric acid.
Boundary reactions, boundary, enters the system: Phosphate; D-Glucose; Adenosine; AMP; Deoxyadenosine; Deoxycytidine; D-Ribose; Heme; HYXN; Inosine; LACT; Maltose; Niacin; Pyridoxal; Riboflavin; Sucrose; Thymidine; Thyminose; Uracil; Uridine; PAN; D-Fructose; D-Mannose; beta D-Galactose; Melibiose.